# Degradation of aromatic compounds - Polaribacter reichenbachii
KEGG pathway prn01220
Organism: Polaribacter reichenbachii (Prokaryotes > Bacteria > Bacteroidota > Polaribacter)
The steps and any description are KEGG's general ones. This genome's genes are matched to them by orthology.
Only part of this genome's gene assignments is listed here.
Class: Pathway map

Reactions:
- Catechol => 2-Hydroxymuconate semialdehyde. Catechol + Oxygen <=> 2-Hydroxymuconate semialdehyde (R00816, EC 1.13.11.2). Catalysed by catechol 2,3-dioxygenase: BW723_06940.
- 2-Hydroxymuconate semialdehyde => 2-Hydroxymuconate. 2-Hydroxymuconate semialdehyde + NAD+ + H2O <=> 2-Hydroxymuconate + NADH + H+ (R02762, EC 1.2.1.85). Catalysed by aminomuconate-semialdehyde/2-hydroxymuconate-6-semialdehyde dehydrogenase: BW723_00735.
- 4-Methylcatechol => 2-Hydroxy-5-methyl-cis,cis-muconic semialdehyde. 4-Methylcatechol + Oxygen <=> 2-Hydroxy-5-methyl-cis,cis-muconic semialdehyde (R05295, EC 1.13.11.2). Catalysed by catechol 2,3-dioxygenase: BW723_06940.
- 2-Hydroxy-5-methyl-cis,cis-muconic semialdehyde => 2-Hydroxy-5-methyl-cis,cis-muconate. 2-Hydroxy-5-methyl-cis,cis-muconic semialdehyde + NAD+ + H2O <=> 2-Hydroxy-5-methyl-cis,cis-muconate + NADH + H+ (R05353, EC 1.2.1.85). Catalysed by aminomuconate-semialdehyde/2-hydroxymuconate-6-semialdehyde dehydrogenase: BW723_00735.
- trans-Cinnamate => cis-3-(3-Carboxyethenyl)-3,5-cyclohexadiene-1,2-diol. trans-Cinnamate + Oxygen + NADH + H+ <=> cis-3-(3-Carboxyethenyl)-3,5-cyclohexadiene-1,2-diol + NAD+ (R06783, EC 1.14.12.19). Catalysed by 3-phenylpropionate/trans-cinnamate dioxygenase ferredoxin reductase component: BW723_04390.
- 3,4-Dihydroxybenzoate => 3-Carboxy-cis,cis-muconate. 3,4-Dihydroxybenzoate + Oxygen <=> 3-Carboxy-cis,cis-muconate (R01631, EC 1.13.11.3). Catalysed by protocatechuate 3,4-dioxygenase, beta subunit: BW723_14200.
- 2,3-Dihydroxytoluene => 2-Hydroxy-6-keto-2,4-heptadienoate. 2,3-Dihydroxytoluene + Oxygen <=> 2-Hydroxy-6-keto-2,4-heptadienoate (R04089, EC 1.13.11.2). Catalysed by catechol 2,3-dioxygenase: BW723_06940.
- 3-Vinylcatechol => 2-Hydroxy-6-oxoocta-2,4,7-trienoate. 3-Vinylcatechol + Oxygen <=> 2-Hydroxy-6-oxoocta-2,4,7-trienoate (R05404, EC 1.13.11.2). Catalysed by catechol 2,3-dioxygenase: BW723_06940.
- Phenylpropanoate => cis-3-(Carboxy-ethyl)-3,5-cyclo-hexadiene-1,2-diol. Phenylpropanoate + Oxygen + NADH + H+ <=> cis-3-(Carboxy-ethyl)-3,5-cyclo-hexadiene-1,2-diol + NAD+ (R06782, EC 1.14.12.19). Catalysed by 3-phenylpropionate/trans-cinnamate dioxygenase ferredoxin reductase component: BW723_04390.
